Path2Models BMID000000142069: One carbon pool by folate
Organism: Mycobacterium indicus pranii MTCC 9506
21 reactions and 13 genes.
The model assigns no subsystems; reactions are grouped by the KEGG pathway of their KEGG reaction, so a group may be only a fragment of its pathway. Arrows are two-way because the pipeline did not curate directions.

1. 5,10-methylenetetrahydrofolate,NADPH:dUMP C-methyltransferase, EC 2.1.1.148
   H(+) + (6R)-5,10-methylenetetrahydrofolate + dUMP + NADPH <=> dTMP + NADP(+) + (6S)-5,6,7,8-tetrahydrofolate  (intracellular)
   Genes: MIP_05230
   KEGG R06613

2. 5,10-Methylenetetrahydrofolate:dUMP C-methyltransferase, EC 2.1.1.45
   (6R)-5,10-methylenetetrahydrofolate + dUMP <=> dTMP + dihydrofolate(2-)  (intracellular)
   Genes: MIP_05236
   KEGG R02101

3. 5,6,7,8-tetrahydrofolate:NAD+ oxidoreductase, EC 1.5.1.3
   H(+) + NADH(2-) + dihydrofolate(2-) <=> (6S)-5,6,7,8-tetrahydrofolate + NAD(+)  (intracellular)
   Genes: MIP_05235
   KEGG R00936

4. dihydrofolate:NAD+ oxidoreductase, EC 1.5.1.3
   H(+) + NADH(2-) + folate <=> dihydrofolate(2-) + NAD(+)  (intracellular)
   Genes: MIP_05235
   KEGG R02235

5. 5,6,7,8-tetrahydrofolate:NADP+ oxidoreductase, EC 1.5.1.3
   H(+) + dihydrofolate(2-) + NADPH <=> NADP(+) + (6S)-5,6,7,8-tetrahydrofolate  (intracellular)
   Genes: MIP_05235
   KEGG R00939

6. dihydrofolate:NADP+ oxidoreductase, EC 1.5.1.3
   H(+) + NADPH + folate <=> dihydrofolate(2-) + NADP(+)  (intracellular)
   Genes: MIP_05235
   KEGG R02236

7. 5,10-methylenetetrahydrofolate:NADP+ oxidoreductase, EC 1.5.1.5
   (6R)-5,10-methylenetetrahydrofolate + NADP(+) <=> (6R)-5,10-methenyltetrahydrofolate + NADPH  (intracellular)
   Genes: MIP_06307
   KEGG R01220

8. R04326, EC 2.1.2.2
   H2O + N(1)-(5-phospho-D-ribosyl)glycinamide(1-) + (6R)-5,10-methenyltetrahydrofolate <=> 2 H(+) + N(2)-formyl-N(1)-(5-phospho-D-ribosyl)glycinamide(2-) + (6S)-5,6,7,8-tetrahydrofolate  (intracellular)
   Genes: MIP_01573 or MIP_07090
   KEGG R04326

9. 10-Formyltetrahydrofolate:5'-phosphoribosylglycinamide formyltransferase, EC 2.1.2.2
   H(+) + N(2)-formyl-N(1)-(5-phospho-D-ribosyl)glycinamide(2-) + (6S)-5,6,7,8-tetrahydrofolate <=> 10-formyltetrahydrofolate(2-) + N(1)-(5-phospho-D-ribosyl)glycinamide(1-)  (intracellular)
   Genes: MIP_01573 or MIP_07090 or MIP_01575
   KEGG R04325

10. 10-Formyltetrahydrofolate:5'-phosphoribosyl-5-amino-4-imidazolecarboxamide formyltransferase, EC 2.1.2.3
   10-formyltetrahydrofolate(2-) + 5-amino-1-(5-phospho-D-ribosyl)imidazole-4-carboxamide(2-) <=> 5-formamido-1-(5-phospho-D-ribosyl)imidazole-4-carboxamide(2-) + (6S)-5,6,7,8-tetrahydrofolate  (intracellular)
   Genes: MIP_01575 or MIP_01573 or MIP_07090
   KEGG R04560

11. 5,10-Methylenetetrahydrofolate:glycine hydroxymethyltransferase, EC 2.1.2.1
   (6R)-5,10-methylenetetrahydrofolate + H2O + glycine <=> L-serine + (6S)-5,6,7,8-tetrahydrofolate  (intracellular)
   Genes: MIP_01805 or MIP_03157
   KEGG R00945

12. S-aminomethyldihydrolipoylprotein:(6S)-tetrahydrofolate aminomethyltransferase (ammonia-forming), EC 2.1.2.10
   NH4(+) + dihydrolipoylprotein + (6R)-5,10-methylenetetrahydrofolate <=> (6S)-5,6,7,8-tetrahydrofolate + S(8)-aminomethyldihydrolipoylprotein  (intracellular)
   Genes: MIP_03157 or MIP_01805
   KEGG R04125

13. 5-Methyltetrahydrofolate:L-homocysteine S-methyltransferase, EC 2.1.1.13, 2.1.1.14
   L-methionine zwitterion + (6S)-5,6,7,8-tetrahydrofolate <=> homocysteine zwitterion + 5-methyltetrahydrofolate(2-)  (intracellular)
   Genes: MIP_03288 or MIP_01869 or MIP_02507
   KEGG R00946

14. 10-Formyltetrahydrofolate:L-methionyl-tRNA N-formyltransferase, EC 2.1.2.9
   (6S)-5,6,7,8-tetrahydrofolate + N-formylmethionyl-tRNA(fMet) <=> 10-formyltetrahydrofolate(2-) + Met-tRNA(Met)  (intracellular)
   Genes: MIP_04830
   KEGG R03940

15. 5,10-Methenyltetrahydrofolate 5-hydrolase (decyclizing), EC 3.5.4.9, 6.3.4.3
   H2O + (6R)-5,10-methenyltetrahydrofolate <=> H(+) + 10-formyltetrahydrofolate(2-)  (intracellular)
   Genes: MIP_06307
   KEGG R01655

16. Formate:tetrahydrofolate ligase (ADP-forming), EC 3.5.4.9, 6.3.4.3
   ATP + formate + (6S)-5,6,7,8-tetrahydrofolate <=> 10-formyltetrahydrofolate(2-) + ADP + phosphate  (intracellular)
   Genes: MIP_01573 or MIP_01575 or MIP_07090
   KEGG R00943

17. 5,6,7,8-tetrahydrofolate:NAD+ oxidoreductase, EC 1.5.1.3
   2 H(+) + 2 NADH(2-) + folate <=> (6S)-5,6,7,8-tetrahydrofolate + 2 NAD(+)  (intracellular)
   Genes: MIP_05235
   KEGG R00937

18. 5,10-methylenetetrahydrofolate:NAD+ oxidoreductase, EC 1.5.1.15, 1.5.1.5
   (6R)-5,10-methylenetetrahydrofolate + NAD(+) <=> NADH(2-) + (6R)-5,10-methenyltetrahydrofolate  (intracellular)
   Genes: MIP_06307
   KEGG R01218

19. S-Aminomethyldihydrolipoylprotein:(6S)-tetrahydrofolate aminomethyltransferase (ammonia-forming), EC 2.1.2.10
   H2O + (6R)-5,10-methenyltetrahydrofolate <=> H(+) + 5-Formyltetrahydrofolate  (intracellular)
   Genes: MIP_03157
   KEGG R02300

20. 5,6,7,8-tetrahydrofolate:NADP+ oxidoreductase, EC 1.5.1.3
   2 H(+) + 2 NADPH + folate <=> 2 NADP(+) + (6S)-5,6,7,8-tetrahydrofolate  (intracellular)
   Genes: MIP_05235
   KEGG R00940

21. 5,10-Methylenetetrahydrofolate:D-alanine 2-hydroxymethyltransferase, EC 2.1.2.7
   D-alanine zwitterion + (6R)-5,10-methylenetetrahydrofolate + H2O <=> 2-methylserine zwitterion + (6S)-5,6,7,8-tetrahydrofolate  (intracellular)
   Genes: MIP_01805 or MIP_03157
   KEGG R01225